BV (cumbof/muODE): L-lactaldehyde degradation (anaerobic)
Organism: an organism or community that the file does not name
4 reactions and 1 gene.

- NAD + 1,2-Ethanediol <-> H+ + NADH + Glycolaldehyde in the cytosol. 1,2-Ethanediol:NAD+ oxidoreductase (EC 1.1.1.77), encoded by CP000139_1_1272.
- NAD + 1,2-Propanediol <-> H+ + NADH + L-Lactaldehyde in the cytosol. Propane-1,2-diol:NAD+ oxidoreductase (EC 1.1.1.77), encoded by CP000139_1_1272.
- NAD + (2S)-propane-1,2-diol <-> H+ + NADH + L-Lactaldehyde in the cytosol. (S)-Propane-1,2-diol:NAD+ oxidoreductase (EC 1.1.1.77), encoded by CP000139_1_1272.
- NAD + (R)-1,2-Propanediol <-> H+ + NADH + D-Lactaldehyde in the cytosol. (R)-Propane-1,2-diol:NAD+ oxidoreductase (EC 1.1.1.77), encoded by CP000139_1_1272.